One subsystem of NT5025 (franciscozorrilla/melanie_screen_GEMs), a genome-scale metabolic model of an organism or community that the file does not name: 12 reactions and 10 genes.
The model file names no subsystems; reactions are grouped by the subsystem or pathway that their identifiers have in BiGG, VMH, KEGG or MetaCyc, so a group may be only a fragment of its pathway.

reaction | equation | compartment | EC | gene rule | PMID
Alanyl aminopeptidase (cys-gly) | Cys-Gly + H2O -> L-Cysteine + Glycine | cytosol | 3.4.13.18 | NZ_CP022122_1_1995 or NZ_CP022122_1_209 or NZ_CP022122_1_290 | -
Cysteine synthase  Thiosulfate | O-Acetyl-L-serine + Reduced thioredoxin + Thiosulfate <-> Acetate + L-Cysteine + H+ + Sulfite + Oxidized thioredoxin | cytosol | 2.5.1.47, 2.5.1.49, 4.2.99.8 | NZ_CP022122_1_840 | -
Cysteine Desulfhydrase | L-Cysteine + H2O -> Hydrogen sulfide + Ammonium + Pyruvate | cytosol | 4.4.1.8 | NZ_CP022122_1_2066 or NZ_CP022122_1_568 | -
Cysteine synthase | O-Acetyl-L-serine + Hydrogen sulfide -> Acetate + L-Cysteine + H+ | cytosol | 2.5.1.65 | NZ_CP022122_1_1006 or NZ_CP022122_1_840 | -
Cysteine transaminase | 2-Oxoglutarate + L-Cysteine <-> L-Glutamate + Mercaptopyruvate | cytosol | 2.6.1.3 | - | -
Cysteine synthase | O-Acetyl-L-serine + Hydrogen sulfide -> Acetate + L-Cysteine | cytosol | 2.5.1.47, 2.5.1.65 | NZ_CP022122_1_840 | -
Sulfate adenyltransferase | ATP + GTP + H2O + Sulfate -> Adenosine 5'-phosphosulfate + GDP + Phosphate + Diphosphate | cytosol | 2.7.7.4 | NZ_CP022122_1_2 | -
Adenylyl-sulfate kinase | Adenosine 5'-phosphosulfate + ATP -> ADP + H+ + 3'-Phosphoadenylyl sulfate | cytosol | 2.7.1.25 | - | -
Phosphoadenylyl-sulfate reductase (thioredoxin) | 3'-Phosphoadenylyl sulfate + Reduced thioredoxin -> 2 H+ + Adenosine 3',5'-bisphosphate + Sulfite + Oxidized thioredoxin | cytosol | 1.8.4.8 | NZ_CP022122_1_255 | -
3',5'-bisphosphate nucleotidase | H2O + Adenosine 3',5'-bisphosphate -> AMP + Phosphate | cytosol | 3.1.3.7 | - | -
Serine O-acetyltransferase | Acetyl-CoA + L-Serine <-> O-Acetyl-L-serine + CoA | cytosol | 2.3.1.30 | - | -
O-acetyl-L-serine sulfhydrylase | O-Acetyl-L-serine + Thiosulfate -> Acetate + S-Sulfo-L-cysteine | cytosol | 2.5.1.47 | NZ_CP022122_1_1582 or NZ_CP022122_1_840 | -

Genes: NZ_CP022122_1_840, NZ_CP022122_1_1995, NZ_CP022122_1_209, NZ_CP022122_1_290, NZ_CP022122_1_2066, NZ_CP022122_1_568, NZ_CP022122_1_1006, NZ_CP022122_1_255, NZ_CP022122_1_2, NZ_CP022122_1_1582

Subsystem: Cysteine Metabolism